Phenylalanine metabolism in Acinetobacter soli
Subsystem of KBase model GCF_001953195.1, a genome-scale metabolic model of Acinetobacter soli. It holds 5 reactions and 10 genes.
The model file names no subsystems; reactions are grouped by the subsystem or pathway that their identifiers have in BiGG, VMH, KEGG or MetaCyc, so a group may be only a fragment of its pathway.

reaction | equation | compartment | EC | gene rule | PMID
rxn01843_c0: 2-phenylacetamide amidohydrolase | H2O + H+ + 2-Phenylacetamide ⇌ NH3 + PACT | cytosol | 3.5.1.4 | BEN76_RS11670 | -
rxn01842_c0: Phenylacetate:CoA ligase | ATP + CoA + PACT → PPi + AMP + 2 H+ + Phenylacetyl-CoA | cytosol | 6.2.1.30 | BEN76_RS07710 | -
rxn04750_c0: (S)-3-hydroxyacyl-CoA:NAD+ oxidoreductase | NAD + 4 H+ + (3S)-3-Hydroxyadipyl-CoA ⇌ NADH + 3-Oxoadipyl-CoA | cytosol | 1.1.1.157, 1.1.1.35 | BEN76_RS14775 and BEN76_RS00110 and BEN76_RS02555 and BEN76_RS16420 and BEN76_RS04700 | -
rxn00493_c0: L-Phenylalanine:2-oxoglutarate aminotransferase | 2-Oxoglutarate + L-Phenylalanine ⇌ L-Glutamate + Phenylpyruvate | cytosol | 2.6.1.1, 2.6.1.5, 2.6.1.57 | BEN76_RS13720 or BEN76_RS10195 | -
rxn00999_c0: Phenylpyruvate:oxygen oxidoreductase (hydroxylating,decarboxylating) | O2 + Phenylpyruvate → CO2 + 2-Hydroxyphenylacetate | cytosol | 1.13.11.27 | BEN76_RS13735 | -